P3_A7 (Mvgnu/glyclact): Nucleotide Salvage Pathway
Organism: an organism or community that the file does not name
84 reactions and 51 genes.
The model file names no subsystems; reactions are grouped by the subsystem or pathway that their identifiers have in BiGG, VMH, KEGG or MetaCyc, so a group may be only a fragment of its pathway.

1. Adenylate kinase (ADK1), EC 2.7.4.3
   AMP + ATP <-> 2 ADP  (cytosol)
   Genes: CINDAOLP_00301 or CINDAOLP_02557
   Rhea 12973, 12974; KEGG R00127; MetaNetX MNXR95450

2. Adenylate cyclase (ADNCYC), EC 4.6.1.1
   ATP -> CAMP + Diphosphate  (cytosol)
   Genes: CINDAOLP_00174 or CINDAOLP_01801
   Rhea 15389, 15390; KEGG R00089; MetaNetX MNXR95444

3. 3',5'-cyclic-nucleotide phosphodiesterase (PDE1), EC 3.1.4.17, 3.1.4.53
   CAMP + H2O -> AMP + H+  (cytosol)
   Genes: CINDAOLP_02227
   Rhea 25277, 25278; KEGG R00191; MetaNetX MNXR95886

4. ADPribose diphosphatase (ADPRDP), EC 3.6.1.13
   ADPribose + H2O -> AMP + 2 H+ + Alpha-D-Ribose 5-phosphate  (cytosol)
   Genes: CINDAOLP_00520 or CINDAOLP_00557 or CINDAOLP_01410 or CINDAOLP_02390 or CINDAOLP_02521
   MetaNetX MNXR95480

5. ATP amine hydrolysis (spontaneous) (ATPHs), EC 3.5.4.17, 3.5.4.18
   ATP + H2O + H+ -> ITP + Ammonium  (cytosol)
   Genes: none (spontaneous)
   Rhea 13037, 13038; KEGG R00088; MetaNetX MNXR96130

6. Nucleoside triphosphate pyrophosphorylase (itp) (NTPP9), EC 3.6.1.-, 3.6.1.8, 3.6.1.9
   H2O + ITP -> H+ + IMP + Diphosphate  (cytosol)
   Genes: CINDAOLP_01618
   Rhea 29399, 29400; KEGG R00720; MetaNetX MNXR102056

7. Cytosine deaminase (CSND), EC 3.5.4.1
   Cytosine + H2O + H+ -> Ammonium + Uracil  (cytosol)
   Genes: CINDAOLP_01037
   Rhea 20605, 20606; KEGG R00974; MetaNetX MNXR96927

8. Deoxyuridine phosphorylase (DURIPP), EC 2.4.2.1, 2.4.2.2, 2.4.2.3, 2.4.2.4
   Deoxyuridine + Phosphate <-> 2-Deoxy-D-ribose 1-phosphate + Uracil  (cytosol)
   Genes: CINDAOLP_01589
   Rhea 22824, 22825; KEGG R02484; MetaNetX MNXR97818

9. Purine-nucleoside phosphorylase (Deoxyadenosine) (PUNP2), EC 2.4.2.1
   Deoxyadenosine + Phosphate <-> 2-Deoxy-D-ribose 1-phosphate + Adenine  (cytosol)
   Genes: CINDAOLP_00148
   Rhea 27742, 27743; KEGG R02557; MetaNetX MNXR103344

10. Purine-nucleoside phosphorylase (Deoxyguanosine) (PUNP4), EC 2.4.2.1, 2.4.2.4
   Deoxyguanosine + Phosphate <-> 2-Deoxy-D-ribose 1-phosphate + Guanine  (cytosol)
   Genes: CINDAOLP_00148
   Rhea 27738, 27739; KEGG R01969; MetaNetX MNXR103346

11. Purine-nucleoside phosphorylase (Deoxyinosine) (PUNP6), EC 2.4.2.1, 2.4.2.4
   Deoxyinosine + Phosphate <-> 2-Deoxy-D-ribose 1-phosphate + Hypoxanthine  (cytosol)
   Genes: CINDAOLP_00148
   Rhea 27750, 27751; KEGG R02748; MetaNetX MNXR103348

12. Thymidine phosphorylase (TMDPP), EC 2.4.2.2, 2.4.2.4
   Phosphate + Thymidine <-> 2-Deoxy-D-ribose 1-phosphate + Thymine  (cytosol)
   Genes: CINDAOLP_01270
   Rhea 16037, 16038; KEGG R01570; MetaNetX MNXR104887

13. Hypoxanthine phosphoribosyltransferase (Hypoxanthine) (HXPRT), EC 2.4.2.8
   Hypoxanthine + 5-Phospho-alpha-D-ribose 1-diphosphate -> IMP + Diphosphate  (cytosol)
   Genes: CINDAOLP_00442 or CINDAOLP_02235
   Rhea 17973, 17974; KEGG R01132; MetaNetX MNXR100752

14. Purine-nucleoside phosphorylase (Inosine) (PUNP5), EC 2.4.2.1, 2.4.2.15
   Inosine + Phosphate <-> Hypoxanthine + Alpha-D-Ribose 1-phosphate  (cytosol)
   Genes: CINDAOLP_00148
   Rhea 27646, 27647; KEGG R01863; MetaNetX MNXR103347

15. Purine-nucleoside phosphorylase (Adenosine) (PUNP1), EC 2.4.2.1
   Adenosine + Phosphate <-> Adenine + Alpha-D-Ribose 1-phosphate  (cytosol)
   Genes: CINDAOLP_00148
   Rhea 27642, 27643; KEGG R01561; MetaNetX MNXR103343

16. Adenine phosphoribosyltransferase (ADPT), EC 2.4.2.7, 2.4.2.8
   Adenine + 5-Phospho-alpha-D-ribose 1-diphosphate -> AMP + Diphosphate  (cytosol)
   Genes: CINDAOLP_00697 or CINDAOLP_02425
   Rhea 16609, 16610; KEGG R00190; MetaNetX MNXR95482

17. Purine-nucleoside phosphorylase (Guanosine) (PUNP3), EC 2.4.2.1, 2.4.2.15
   Guanosine + Phosphate <-> Guanine + Alpha-D-Ribose 1-phosphate  (cytosol)
   Genes: CINDAOLP_00148
   Rhea 13233, 13234; KEGG R02147; MetaNetX MNXR103345

18. Guanine phosphoribosyltransferase (GUAPRT), EC 2.4.2.22, 2.4.2.7, 2.4.2.8
   Guanine + 5-Phospho-alpha-D-ribose 1-diphosphate -> GMP + Diphosphate  (cytosol)
   Genes: CINDAOLP_00442 or CINDAOLP_02235
   Rhea 25424, 25425; KEGG R01229; MetaNetX MNXR100409

19. Guanylate kinase (GMP:ATP) (GK1), EC 2.7.4.8
   ATP + GMP <-> ADP + GDP  (cytosol)
   Genes: CINDAOLP_01406
   Rhea 20780, 20781; KEGG R00332; MetaNetX MNXR100144

20. 5'-nucleotidase (GMP) (NTD9), EC 3.1.3.5
   GMP + H2O -> Guanosine + Phosphate  (cytosol)
   Genes: CINDAOLP_01822 or CINDAOLP_02056
   Rhea 27714, 27715; KEGG R01227; MetaNetX MNXR100381

21. Purine-nucleoside phosphorylase (Xanthosine) (PUNP7), EC 2.4.2.-, 2.4.2.1
   Phosphate + Xanthosine <-> Alpha-D-Ribose 1-phosphate + Xanthine  (cytosol)
   Genes: CINDAOLP_00148
   Rhea 27638, 27639; KEGG R02297; MetaNetX MNXR103349

22. Pyrimidine-nucleoside phosphorylase (uracil) (PYNP2r), EC 2.4.2.2, 2.4.2.3
   Phosphate + Uridine <-> Alpha-D-Ribose 1-phosphate + Uracil  (cytosol)
   Genes: CINDAOLP_01589
   Rhea 24388, 24389; KEGG R01876; MetaNetX MNXR103377

23. Uracil phosphoribosyltransferase (UPPRT), EC 2.4.2.9
   5-Phospho-alpha-D-ribose 1-diphosphate + Uracil -> Diphosphate + UMP  (cytosol)
   Genes: CINDAOLP_02109 or CINDAOLP_02184
   Rhea 13017, 13018; KEGG R00966; MetaNetX MNXR105142

24. 5'-nucleotidase (UMP) (NTD2), EC 3.1.3.5
   H2O + UMP -> Phosphate + Uridine  (cytosol)
   Genes: CINDAOLP_00444 or CINDAOLP_01822 or CINDAOLP_02056
   Rhea 29359, 29360; KEGG R00963; MetaNetX MNXR102032

25. Uridine kinase  ATPUridine (URIK1), EC 2.7.1.213, 2.7.1.48
   ATP + Uridine -> ADP + H+ + UMP  (cytosol)
   Genes: CINDAOLP_00739
   Rhea 16825, 16826; KEGG R00964; MetaNetX MNXR105162

26. UMP kinase (UMPK), EC 2.7.4.14, 2.7.4.22, 2.7.4.4
   ATP + UMP <-> ADP + UDP  (cytosol)
   Genes: CINDAOLP_00363
   Rhea 24400, 24401; KEGG R00158; MetaNetX MNXR105118

27. Uridine kinase (GTP:Uridine) (URIK2), EC 2.7.1.48
   GTP + Uridine -> GDP + H+ + UMP  (cytosol)
   Genes: CINDAOLP_00739
   Rhea 27650, 27651; KEGG R00968; MetaNetX MNXR105163

28. Xanthine phosphoribosyltransferase (XPPT), EC 2.4.2.22, 2.4.2.8
   5-Phospho-alpha-D-ribose 1-diphosphate + Xanthine -> Diphosphate + Xanthosine 5'-phosphate  (cytosol)
   Genes: CINDAOLP_00545
   Rhea 10800, 10801; KEGG R02142; MetaNetX MNXR105243

29. 5'-nucleotidase (XMP) (NTD10), EC 3.1.3.5
   H2O + Xanthosine 5'-phosphate -> Phosphate + Xanthosine  (cytosol)
   Genes: CINDAOLP_02056
   Rhea 28530, 28531; KEGG R02719; MetaNetX MNXR102029

30. Xanthosine hydrolase (XTSNH), EC 3.2.2.1
   H2O + Xanthosine -> D-Ribose + Xanthine  (cytosol)
   Rhea 27994, 27995; KEGG R02143; MetaNetX MNXR105245

31. Cytidylate kinase (CMP) (CYTK1), EC 2.7.4.14, 2.7.4.25
   ATP + CMP <-> ADP + CDP  (cytosol)
   Genes: CINDAOLP_00785
   Rhea 11600, 11601; KEGG R00512; MetaNetX MNXR97047

32. Nucleoside-diphosphate kinase (ATP:CDP) (NDPK3), EC 2.7.4.6
   ATP + CDP <-> ADP + CTP  (cytosol)
   Genes: CINDAOLP_01326
   Rhea 25237, 25238; KEGG R00570; MetaNetX MNXR101936

33. Nucleoside triphosphate pyrophosphorylase (ctp) (NTPP4), EC 3.6.1.65, 3.6.1.8, 3.6.1.9
   CTP + H2O -> CMP + H+ + Diphosphate  (cytosol)
   Genes: CINDAOLP_01831
   Rhea 27762, 27763; KEGG R00515; MetaNetX MNXR102053

34. Ribonucleoside triphosphate reductase  CTP (RNTR3), EC 1.17.4.2
   CTP + Reduced thioredoxin -> DCTP + H2O + Oxidized thioredoxin  (cytosol)
   Genes: CINDAOLP_00103 or CINDAOLP_01175 or CINDAOLP_01176
   KEGG R02022; MetaNetX MNXR104076

35. Nucleoside triphosphate pyrophosphorylase (dctp) (NTPP3), EC 3.6.1.12, 3.6.1.65, 3.6.1.9
   DCTP + H2O -> DCMP + H+ + Diphosphate  (cytosol)
   Genes: CINDAOLP_01831 or CINDAOLP_02218
   Rhea 22636, 22637; KEGG R01668; MetaNetX MNXR97203

36. Cytidylate kinase (dCMP) (CYTK2), EC 2.7.4.13, 2.7.4.14, 2.7.4.25
   ATP + DCMP <-> ADP + DCDP  (cytosol)
   Genes: CINDAOLP_00785
   Rhea 25094, 25095; KEGG R01665; MetaNetX MNXR97053

37. 5'-nucleotidase (dCMP) (NTD3), EC 3.1.3.5, 3.1.3.89
   DCMP + H2O -> Deoxycytidine + Phosphate  (cytosol)
   Genes: CINDAOLP_02056
   Rhea 29363, 29364; KEGG R01664; MetaNetX MNXR102033

38. Deoxycytidine deaminase (DCYTD), EC 3.5.4.5
   Deoxycytidine + H2O + H+ -> Deoxyuridine + Ammonium  (cytosol)
   Genes: CINDAOLP_01273
   Rhea 13433, 13434; KEGG R02485; MetaNetX MNXR97207

39. Deoxyuridine kinase (ATP:Deoxyuridine) (DURIK1), EC 2.7.1.145, 2.7.1.21
   ATP + Deoxyuridine -> ADP + DUMP + H+  (cytosol)
   Genes: CINDAOLP_00656
   Rhea 28206, 28207; KEGG R02099; MetaNetX MNXR97817

40. 5'-nucleotidase (dUMP) (NTD1), EC 3.1.3.5, 3.1.3.89
   DUMP + H2O -> Deoxyuridine + Phosphate  (cytosol)
   Genes: CINDAOLP_00444
   Rhea 29355, 29356; KEGG R02102; MetaNetX MNXR102028

41. Uridylate kinase (dUMP) (URIDK2r), EC 2.7.4.13, 2.7.4.4, 2.7.4.9
   ATP + DUMP <-> ADP + DUDP  (cytosol)
   Genes: CINDAOLP_00363
   Rhea 30655, 30656; KEGG R02098; MetaNetX MNXR105160

42. Ribonucleoside-triphosphate reductase (CTP) (flavodoxin) (RNTR3c)
   CTP + Flavodoxin (reduced) - obsolete -> DCTP + Flavodoxin (oxidized) - obsolete + H2O  (cytosol)
   Genes: CINDAOLP_01176
   MetaNetX MNXR104077

43. Ribonucleoside-diphosphate reductase (CDP) (RNDR3), EC 1.17.4.1
   CDP + Reduced thioredoxin -> DCDP + H2O + Oxidized thioredoxin  (cytosol)
   Genes: CINDAOLP_00104 and CINDAOLP_00105
   KEGG R02024; MetaNetX MNXR104064

44. Deoxyadenosine deaminase (DADA), EC 3.5.4.4
   Deoxyadenosine + H2O + H+ -> Deoxyinosine + Ammonium  (cytosol)
   Genes: CINDAOLP_01195
   Rhea 28190, 28191; KEGG R02556; MetaNetX MNXR97076

45. GTP amine hydrolysis (spontaneous) (GTPHs)
   GTP + H2O + H+ -> Ammonium + XTP  (cytosol)
   Genes: none (spontaneous)
   MetaNetX MNXR100459

46. Nucleoside triphosphate pyrophosphorylase (xtp) (NTPP11), EC 3.6.1.-, 3.6.1.66
   H2O + XTP -> H+ + Diphosphate + Xanthosine 5'-phosphate  (cytosol)
   Genes: CINDAOLP_01618
   Rhea 28610, 28611; KEGG R02720; MetaNetX MNXR102051

47. Guanylate cyclase (GUACYC), EC 4.6.1.1, 4.6.1.2
   GTP -> 3',5'-Cyclic GMP + Diphosphate  (cytosol)
   Genes: CINDAOLP_00972
   Rhea 13665, 13666; KEGG R00434; MetaNetX MNXR100463

48. 3',5'-cyclic-nucleotide phosphodiesterase (PDE4), EC 3.1.4.17, 3.1.4.35
   3',5'-Cyclic GMP + H2O -> GMP + H+  (cytosol)
   Genes: CINDAOLP_00972 or CINDAOLP_02227
   Rhea 16957, 16958; KEGG R01234; MetaNetX MNXR100078

49. Nucleoside-diphosphate kinase (ATP:GDP) (NDPK1), EC 2.7.4.6
   ATP + GDP <-> ADP + GTP  (cytosol)
   Genes: CINDAOLP_01326
   Rhea 27686, 27687; KEGG R00330; MetaNetX MNXR96119

50. Nicotinate-nucleotide adenylyltransferase (NNATr), EC 2.7.7.1, 2.7.7.18
   ATP + H+ + Nicotinate D-ribonucleotide <-> Deamino-NAD+ + Diphosphate  (cytosol)
   Genes: CINDAOLP_01130 or CINDAOLP_02203
   Rhea 22860, 22861; KEGG R03005; MetaNetX MNXR101978

51. 5'-nucleotidase (CMP) (NTD4), EC 3.1.3.5, 3.1.3.91
   CMP + H2O -> Cytidine + Phosphate  (cytosol)
   Genes: CINDAOLP_01822 or CINDAOLP_02056
   Rhea 29367, 29368; KEGG R00511; MetaNetX MNXR102034

52. Cytidine deaminase (CYTD), EC 3.5.4.5
   Cytidine + H2O + H+ -> Ammonium + Uridine  (cytosol)
   Genes: CINDAOLP_01273
   Rhea 16069, 16070; KEGG R01878; MetaNetX MNXR97039

53. ATP:cytidine 5'-phosphotransferase (CYTDK1), EC 2.7.1.213, 2.7.1.48
   ATP + Cytidine -> ADP + CMP + H+  (cytosol)
   Genes: CINDAOLP_00739
   Rhea 24674, 24675; KEGG R00513; MetaNetX MNXR97041

54. Cytidine kinase (GTP) (CYTDK2), EC 2.7.1.213, 2.7.1.48
   Cytidine + GTP -> CMP + GDP + H+  (cytosol)
   Genes: CINDAOLP_00739
   Rhea 28162, 28163; KEGG R00517; MetaNetX MNXR97042

55. 5'-nucleotidase (AMP) (NTD7), EC 3.1.3.5
   AMP + H2O -> Adenosine + Phosphate  (cytosol)
   Genes: CINDAOLP_01822 or CINDAOLP_02056
   Rhea 29375, 29376; KEGG R00183; MetaNetX MNXR102037

56. Adenosine deaminase (ADA), EC 3.5.4.4
   Adenosine + H2O + H+ -> Inosine + Ammonium  (cytosol)
   Genes: CINDAOLP_01037 or CINDAOLP_01195
   Rhea 24408, 24409; KEGG R01560; MetaNetX MNXR95432

57. Inosine hydrolase (INSH), EC 3.2.2.1, 3.2.2.2, 3.2.2.8
   H2O + Inosine -> Hypoxanthine + D-Ribose  (cytosol)
   Rhea 16657, 16658; KEGG R01770; MetaNetX MNXR100844

58. Nucleoside-triphosphatase (GTP) (NTP3), EC 3.6.1.15, 3.6.1.5, 3.6.5.1, 3.6.5.2, 3.6.5.3, 3.6.5.4, 3.6.5.5, 3.6.5.6
   GTP + H2O -> GDP + H+ + Phosphate  (cytosol)
   Genes: CINDAOLP_01128 or CINDAOLP_01730 or CINDAOLP_02426 or (CINDAOLP_00357 and CINDAOLP_02355 and CINDAOLP_02426)
   Rhea 19669, 19670; KEGG R00335; MetaNetX MNXR102043

59. Nucleoside triphosphate pyrophosphorylase (gtp) (NTPP2), EC 3.6.1.-, 3.6.1.8, 3.6.1.9
   GTP + H2O -> GMP + H+ + Diphosphate  (cytosol)
   Genes: CINDAOLP_01831
   Rhea 29391, 29392; KEGG R00426; MetaNetX MNXR102052

60. Pyruvate kinase(2) (PYK2), EC 2.7.1.40
   H+ + Phosphoenolpyruvate + UDP -> Pyruvate + UTP  (cytosol)
   KEGG R00659; MetaNetX MNXR103372

61. Ribonucleoside triphosphate reductase  UTP (RNTR4), EC 1.17.4.2
   Reduced thioredoxin + UTP -> DUTP + H2O + Oxidized thioredoxin  (cytosol)
   Genes: CINDAOLP_00103 or CINDAOLP_01175 or CINDAOLP_01176
   KEGG R02023; MetaNetX MNXR104079

62. DUTP diphosphatase (DUTPDP), EC 3.6.1.-, 3.6.1.23, 3.6.1.9
   DUTP + H2O -> DUMP + H+ + Diphosphate  (cytosol)
   Genes: CINDAOLP_00924 or CINDAOLP_02218
   Rhea 10248, 10249; KEGG R02100; MetaNetX MNXR97822

63. Ribonucleoside-triphosphate reductase (UTP) (flavodoxin) (RNTR4c)
   Flavodoxin (reduced) - obsolete + UTP -> DUTP + Flavodoxin (oxidized) - obsolete + H2O  (cytosol)
   Genes: CINDAOLP_01176
   MetaNetX MNXR104080

64. Ribonucleoside-diphosphate reductase (ADP) (RNDR1), EC 1.17.4.1
   ADP + Reduced thioredoxin -> DADP + H2O + Oxidized thioredoxin  (cytosol)
   Genes: CINDAOLP_00104 and CINDAOLP_00105
   KEGG R02017; MetaNetX MNXR104060

65. Deoxyadenylate kinase (DADK), EC 2.7.4.11, 2.7.4.13, 2.7.4.3
   ATP + DAMP <-> ADP + DADP  (cytosol)
   Genes: CINDAOLP_00301
   Rhea 23100, 23101; KEGG R01547; MetaNetX MNXR96117

66. Ribonucleoside-diphosphate reductase (GDP) (RNDR2), EC 1.17.4.1
   GDP + Reduced thioredoxin -> DGDP + H2O + Oxidized thioredoxin  (cytosol)
   Genes: CINDAOLP_00104 and CINDAOLP_00105
   KEGG R02019; MetaNetX MNXR104062

67. Deoxyguanylate kinase (dGMP:ATP) (DGK1), EC 2.7.4.12, 2.7.4.13, 2.7.4.8
   ATP + DGMP <-> ADP + DGDP  (cytosol)
   Rhea 12697, 12698; KEGG R02090; MetaNetX MNXR97320

68. Nucleoside-diphosphate kinase (ATP:dGDP) (NDPK5), EC 2.7.4.6
   ATP + DGDP <-> ADP + DGTP  (cytosol)
   Rhea 27690, 27691; KEGG R01857; MetaNetX MNXR96118

69. Nucleoside triphosphate pyrophosphorylase (dgtp) (NTPP1), EC 3.6.1.-, 3.6.1.19, 3.6.1.9
   DGTP + H2O -> DGMP + H+ + Diphosphate  (cytosol)
   Genes: CINDAOLP_01831
   Rhea 28362, 28363; KEGG R01855; MetaNetX MNXR102049

70. 5'-nucleotidase (dGMP) (NTD8), EC 3.1.3.5, 3.1.3.89
   DGMP + H2O -> Deoxyguanosine + Phosphate  (cytosol)
   Genes: CINDAOLP_02056
   Rhea 29379, 29380; KEGG R01968; MetaNetX MNXR102038

71. Ribonucleoside-diphosphate reductase (UDP) (RNDR4), EC 1.17.4.1
   Reduced thioredoxin + UDP -> DUDP + H2O + Oxidized thioredoxin  (cytosol)
   Genes: CINDAOLP_00104 and CINDAOLP_00105
   KEGG R02018; MetaNetX MNXR104066

72. Ribonucleoside triphosphate reductase  ATP (RNTR1), EC 1.17.4.2
   ATP + Reduced thioredoxin -> DATP + H2O + Oxidized thioredoxin  (cytosol)
   Genes: CINDAOLP_00103 or CINDAOLP_01175 or CINDAOLP_01176
   KEGG R02014; MetaNetX MNXR104070

73. DATP amine hydrolysis (spontaneous) (DATPHs)
   DATP + H2O + H+ -> DITP(4-) + Ammonium  (cytosol)
   Genes: none (spontaneous)
   MetaNetX MNXR97174

74. Nucleoside triphosphate pyrophosphorylase (ditp) (NTPP10), EC 3.6.1.-, 3.6.1.66
   DITP(4-) + H2O -> DIMP C10H12N4O7P + H+ + Diphosphate  (cytosol)
   Genes: CINDAOLP_01618
   Rhea 28342, 28343; KEGG R03531; MetaNetX MNXR102050

75. 5'-nucleotidase (dIMP) (NTD12)
   DIMP C10H12N4O7P + H2O -> Deoxyinosine + Phosphate  (cytosol)
   Rhea 29383, 29384; MetaNetX MNXR102031

76. Nucleoside triphosphate pyrophosphorylase (datp) (NTPP5), EC 3.6.1.19, 3.6.1.9
   DATP + H2O -> DAMP + H+ + Diphosphate  (cytosol)
   Genes: CINDAOLP_01127
   Rhea 28334, 28335; MetaNetX MNXR97173

77. Ribonucleoside-triphosphate reductase (ATP) (flavodoxin) (RNTR1c)
   ATP + Flavodoxin (reduced) - obsolete -> DATP + Flavodoxin (oxidized) - obsolete + H2O  (cytosol)
   Genes: CINDAOLP_01176
   MetaNetX MNXR104071

78. Ribonucleoside triphosphate reductase  GTP (RNTR2), EC 1.17.4.2
   GTP + Reduced thioredoxin -> DGTP + H2O + Oxidized thioredoxin  (cytosol)
   Genes: CINDAOLP_00103 or CINDAOLP_01175 or CINDAOLP_01176
   KEGG R02020; MetaNetX MNXR104073

79. Ribonucleoside-triphosphate reductase (GTP) (flavodoxin) (RNTR2c)
   Flavodoxin (reduced) - obsolete + GTP -> DGTP + Flavodoxin (oxidized) - obsolete + H2O  (cytosol)
   Genes: CINDAOLP_01176
   MetaNetX MNXR104074

80. DTMP kinase (DTMPK), EC 2.7.4.12, 2.7.4.13, 2.7.4.9
   ATP + DTMP <-> ADP + DTDP  (cytosol)
   Genes: CINDAOLP_02482
   Rhea 13517, 13518; KEGG R02094; MetaNetX MNXR97804

81. RE2954 (PYK6)
   DTDP + H+ + Phosphoenolpyruvate -> DTTP + Pyruvate  (cytosol)

82. Nucleoside triphosphate pyrophosphorylase (dttp) (NTPP7), EC 3.6.1.19, 3.6.1.9
   DTTP + H2O -> DTMP + H+ + Diphosphate  (cytosol)
   Genes: CINDAOLP_02218
   Rhea 28534, 28535; KEGG R11323; MetaNetX MNXR97809

83. 5'-nucleotidase (dTMP) (NTD5), EC 3.1.3.35, 3.1.3.5, 3.1.3.89
   DTMP + H2O -> Phosphate + Thymidine  (cytosol)
   Genes: CINDAOLP_00444 or CINDAOLP_02056
   Rhea 11080, 11081; KEGG R01569; MetaNetX MNXR102035

84. Thymidine kinase (ATP:thymidine) (TMDK1), EC 2.7.1.145, 2.7.1.21
   ATP + Thymidine -> ADP + DTMP + H+  (cytosol)
   Genes: CINDAOLP_00656
   Rhea 19129, 19130; KEGG R01567; MetaNetX MNXR104885

Genes: CINDAOLP_01037, CINDAOLP_01195, CINDAOLP_00301, CINDAOLP_02557, CINDAOLP_00174, CINDAOLP_01801, CINDAOLP_00520, CINDAOLP_00557, CINDAOLP_01410, CINDAOLP_02390, CINDAOLP_02521, CINDAOLP_00697, CINDAOLP_02425, CINDAOLP_01273, CINDAOLP_00739, CINDAOLP_00785, CINDAOLP_02482, CINDAOLP_00656, CINDAOLP_01589, CINDAOLP_00924, CINDAOLP_02218, CINDAOLP_01406, CINDAOLP_00972, CINDAOLP_00442, CINDAOLP_02235, CINDAOLP_01326, CINDAOLP_01130, CINDAOLP_02203, CINDAOLP_00444, CINDAOLP_02056, CINDAOLP_01822, CINDAOLP_01128, CINDAOLP_01730, CINDAOLP_02426, CINDAOLP_00357, CINDAOLP_02355, CINDAOLP_01831, CINDAOLP_01618, CINDAOLP_01127, CINDAOLP_02227, CINDAOLP_00148, CINDAOLP_00104, CINDAOLP_00105, CINDAOLP_00103, CINDAOLP_01175, CINDAOLP_01176, CINDAOLP_01270, CINDAOLP_00363, CINDAOLP_02109, CINDAOLP_02184, CINDAOLP_00545